One subsystem of SRR9275402.asm1 (Gibbons-Lab/2021_microbiome_course_data), a genome-scale metabolic model of an organism or community that the file does not name: 5 reactions and 9 genes.
The model file names no subsystems; reactions are grouped by the subsystem or pathway that their identifiers have in BiGG, VMH, KEGG or MetaCyc, so a group may be only a fragment of its pathway.

reaction | equation | compartment | EC | gene rule | PMID
FRD5 | Fumarate + Menaquinol 6 → Menaquinone 6 + Succinate | cytosol | 1.3.99.1 | k141_23_232 | -
2-oxoglutarate synthase (rev) | 2-Oxoglutarate + CoA + Oxidized ferredoxin → H+ + CO2 + Reduced ferredoxin + Succinyl-CoA | cytosol | 1.2.7.3 | k141_23_100 and k141_23_101 | -
Pyruvate carboxylase | ATP + Bicarbonate + Pyruvate → ADP + H+ + Oxaloacetate + Phosphate | cytosol | 6.4.1.1 | k141_139_2 or k141_372_118 or k141_402_27 or (k141_139_3 and k141_372_118) or (k141_372_118 and k141_402_1) | -
Pyruvate dehydrogenase (dihydrolipoamide dehydrogenase) reversible | Dihydrolipoamide + NAD+ → H+ + Lipoamide + NADH | cytosol | 1.8.1.4 | k141_23_227 | -
Oxoglutarate dehydrogenase (lipoamide) | 2-Oxoglutarate + H+ + Lipoamide ⇌ CO2 + S Succinyldihydrolipoamide | cytosol | 1.2.4.2 | - | -

Genes: k141_23_232, k141_23_100, k141_23_101, k141_139_2, k141_372_118, k141_402_27, k141_139_3, k141_402_1, k141_23_227

Subsystem: TCA cycle